One subsystem of AGORA2 Bacillus subtilis subsp spizizenii DV1 B 1, a genome-scale metabolic model of Bacillus subtilis subsp spizizenii DV1 B 1, version 2.01: 15 reactions and 9 genes.

reaction | equation | compartment | EC | gene rule | PMID
1-deoxy-D-xylulose 5-phosphate synthase | Glyceraldehyde 3-phosphate + proton + Pyruvate => Carbon dioxide + 1-deoxy-D-xylulose 5-phosphate | cytosol | 4.1.3.37 | 1051503.3.2392.peg | -
1-deoxy-D-xylulose reductoisomerase, reversible | 1-deoxy-D-xylulose 5-phosphate + proton + Nicotinamide adenine dinucleotide phosphate - reduced <=> 2-C-methyl-D-erythritol 4-phosphate + Nicotinamide adenine dinucleotide phosphate | cytosol | 1.1.1.267 | GYQ_RS0109200 | -
2-C-methyl-D-erythritol 4-phosphate cytidylyltransferase | 2-C-methyl-D-erythritol 4-phosphate + CTP + proton => 4-(cytidine 5-diphospho)-2-C-methyl-D-erythritol + Diphosphate | cytosol | 2.7.7.60 | GYQ_RS0100485 | -
4-(cytidine 5-diphospho)-2-C-methyl-D-erythritol kinase | 4-(cytidine 5-diphospho)-2-C-methyl-D-erythritol + ATP => 2-phospho-4-(cytidine 5-diphospho)-2-C-methyl-D-erythritol + ADP + proton | cytosol | 2.7.1.148 | GYQ_RS0100240 | -
2-C-methyl-D-erythritol 2,4-cyclodiphosphate synthase | 2-phospho-4-(cytidine 5-diphospho)-2-C-methyl-D-erythritol => 2-C-methyl-D-erythritol 2,4-cyclodiphosphate + CMP | cytosol | 4.6.1.12 | GYQ_RS0100490 | -
2C-methyl-D-erythritol 2,4 cyclodiphosphate dehydratase | 2-C-methyl-D-erythritol 2,4-cyclodiphosphate + Nicotinamide adenine dinucleotide - reduced => 1-hydroxy-2-methyl-2-(E)-butenyl 4-diphosphate + Water + Nicotinamide adenine dinucleotide | cytosol | 1.17.7.1 | GYQ_RS0112590 | -
1-hydroxy-2-methyl-2-(E)-butenyl 4-diphosphate reductase (dmpp) | 1-hydroxy-2-methyl-2-(E)-butenyl 4-diphosphate + proton + Nicotinamide adenine dinucleotide - reduced => Dimethylallyl diphosphate + Water + Nicotinamide adenine dinucleotide | cytosol | 1.17.1.2 | GYQ_RS0112635 | -
4-hydroxy-3-methylbut-2-enyl diphosphate reductase (NADP), reversible | 1-hydroxy-2-methyl-2-(E)-butenyl 4-diphosphate + proton + Nicotinamide adenine dinucleotide phosphate - reduced <=> Dimethylallyl diphosphate + Water + Nicotinamide adenine dinucleotide phosphate | cytosol | 1.17.1.2 | GYQ_RS0112635 | -
1-hydroxy-2-methyl-2-(E)-butenyl 4-diphosphate reductase (ipdp) | 1-hydroxy-2-methyl-2-(E)-butenyl 4-diphosphate + proton + Nicotinamide adenine dinucleotide - reduced => Water + Isopentenyl diphosphate + Nicotinamide adenine dinucleotide | cytosol | 1.17.1.2 | GYQ_RS0112635 | -
geranylgeranyltranstransferase | 2-trans,6-trans,10-trans-geranylgeranyl diphosphate(3-) + Isopentenyl diphosphate => all-trans-Pentaprenyl diphosphate + Diphosphate | cytosol | 2.5.1.81 | GYQ_RS0111315 or GYQ_RS0111325 | -
trans-pentaprenyltranstransferase | Isopentenyl diphosphate + all-trans-Pentaprenyl diphosphate => all-trans-Hexaprenyl diphosphate + Diphosphate | cytosol | 2.5.1.90 | GYQ_RS0111315 or GYQ_RS0111325 | -
trans-hexaprenyltranstransferase | all-trans-Hexaprenyl diphosphate + Isopentenyl diphosphate => all-trans-Heptaprenyl diphosphate + Diphosphate | cytosol | 2.5.1.30 | GYQ_RS0111325 and GYQ_RS0111315 | -
all-trans-Heptaprenyltransferase | all-trans-Heptaprenyl diphosphate + Isopentenyl diphosphate => all-trans-Octaprenyl diphosphate + Diphosphate | cytosol | 2.5.1.90 | - | -
prenyl transferase | Farnesyl diphosphate + 4 Isopentenyl diphosphate => all-trans-Heptaprenyl diphosphate + 4 Diphosphate | cytosol | 2.5.1.30 | - | -
isopentenyl-diphosphateNAD(P)+ oxidoreductase | 1-hydroxy-2-methyl-2-(E)-butenyl 4-diphosphate + proton + Nicotinamide adenine dinucleotide phosphate - reduced => Water + Isopentenyl diphosphate + Nicotinamide adenine dinucleotide phosphate | cytosol | 1.17.1.2 | GYQ_RS0112635 | -

Subsystem: Terpenoid backbone biosynthesis